# Cardiolipin Biosynthesis CL(i-13:0/18:2(9Z,11Z)/19:0/i-24:0) (SMP0702564)

Organism: Rattus norvegicus
Category: Metabolite Pathway / Metabolic
Propagated by homology from SMP0242178

## Summary
Cardiolipin (CL) is an important component of the inner mitochondrial membrane where it constitutes about 20% of the total lipid composition. It is essential for the optimal function of numerous enzymes that are involved in mitochondrial energy metabolism (Wikipedia). Cardiolipin biosynthesis occurs mainly in the mitochondria, but there also exists an alternative synthesis route for CDP-diacylglycerol that takes place in the endoplasmic reticulum. This second route may supplement this pathway. All membrane-localized enzymes are coloured dark green in the image. First, dihydroxyacetone phosphate (or glycerone phosphate) from glycolysis is used by the cytosolic enzyme glycerol-3-phosphate dehydrogenase [NAD(+)] to synthesize sn-glycerol 3-phosphate. Second, the mitochondrial outer membrane enzyme glycerol-3-phosphate acyltransferase esterifies an acyl-group to the sn-1 position of sn-glycerol 3-phosphate to form 1-acyl-sn-glycerol 3-phosphate (lysophosphatidic acid or LPA). Third, the enzyme 1-acyl-sn-glycerol-3-phosphate acyltransferase converts LPA into phosphatidic acid (PA or 1,2-diacyl-sn-glycerol 3-phosphate) by esterifying an acyl-group to the sn-2 position of the glycerol backbone. PA is then transferred to the inner mitochondrial membrane to continue cardiolipin synthesis. Fourth, magnesium-dependent phosphatidate cytidylyltransferase catalyzes the conversion of PA into CDP-diacylglycerol. Fifth, CDP-diacylglycerol--glycerol-3-phosphate 3-phosphatidyltransferase synthesizes phosphatidylglycerophosphate (PGP). Sixth, phosphatidylglycerophosphatase and protein-tyrosine phosphatase dephosphorylates PGP to form phosphatidylglycerol (PG). Last, cardiolipin synthase catalyzes the synthesis of cardiolipin by transferring a phosphatidyl group from a second CDP-diacylglycerol to PG. It requires a divalent metal cation cofactor.

## References
PMID 15057822, PMID 22673903, PMID 15489334, PMID 15632090